butanol and isobutanol biosynthesis (engineered) in an organism or community that the file does not name
Subsystem of MAGs_co_5657 (ParkinsonLab/ChickenGIT_modeling), a genome-scale metabolic model of an organism or community that the file does not name. It holds 17 reactions and 1 gene.

1. Ethanol:NAD+ oxidoreductase (rxn00543_c0), EC 1.1.1.1
   NAD + Ethanol <=> H+ + NADH + Acetaldehyde  (cytosol)
   Genes: MAGs_co_5657_fna12_348_1598

2. Glycerol:NAD+ oxidoreductase (rxn00763_c0), EC 1.1.1.1
   NAD + Glycerol <=> H+ + NADH + D-Glyceraldehyde  (cytosol)
   Genes: MAGs_co_5657_fna12_348_1598

3. Retinol:NAD+ oxidoreductase (rxn01530_c0), EC 1.1.1.1
   NAD + Retinol <=> H+ + NADH + Retinal  (cytosol)
   Genes: MAGs_co_5657_fna12_348_1598

4. Propane-1,3-diol:NAD+ 1-oxidoreductase (rxn01710_c0), EC 1.1.1.1
   H+ + NADH + Propanal <=> NAD + Optal  (cytosol)
   Genes: MAGs_co_5657_fna12_348_1598

5. Phenylethylalcohol:NAD+ oxidoreductase (rxn01902_c0), EC 1.1.1.1
   NAD + 2-phenylethanol <=> H+ + NADH + alpha-Tolualdehyde  (cytosol)
   Genes: MAGs_co_5657_fna12_348_1598

6. 4-Hydroxyphenylethanol:NAD+ oxidoreductase (rxn02996_c0), EC 1.1.1.1
   NAD + Tyrosol <=> H+ + NADH + 4-Hydroxyphenylacetaldehyde  (cytosol)
   Genes: MAGs_co_5657_fna12_348_1598

7. rxn03282 (rxn03282_c0), EC 1.1.1.1
   NAD + 5beta-Cholestane-3alpha,7alpha,26-triol <=> H+ + NADH + 3alpha,7alpha-Dihydroxy-5beta-cholestan-26-al  (cytosol)
   Genes: MAGs_co_5657_fna12_348_1598

8. 3,4-Dihydroxyphenylethyleneglycol:NAD+ oxidoreductase (rxn03333_c0), EC 1.1.1.1
   NAD + 3,4-Dihydroxyphenylethyleneglycol <=> H+ + NADH + 3,4-Dihydroxymandelaldehyde  (cytosol)
   Genes: MAGs_co_5657_fna12_348_1598

9. 3-Methylbutanol:NAD(P) oxidoreductase (rxn03955_c0), EC 1.1.1.1
   NAD + Isoamyl alcohol <=> H+ + NADH + 3-Methylbutanal  (cytosol)
   Genes: MAGs_co_5657_fna12_348_1598

10. 1-hydroxymethylnaphthalene:NAD+ oxidoreductase (rxn04726_c0), EC 1.1.1.1
   NAD + 1-Naphthalenemethanol <=> H+ + NADH + 1-Naphthaldehyde  (cytosol)
   Genes: MAGs_co_5657_fna12_348_1598

11. (2-naphthyl)methanol:NAD+ oxidoreductase (rxn04736_c0), EC 1.1.1.1
   NAD + (2-Naphthyl)methanol <=> H+ + NADH + 2-Naphthaldehyde  (cytosol)
   Genes: MAGs_co_5657_fna12_348_1598

12. Trichloroethanol:NAD+ oxidoreductase (rxn04908_c0), EC 1.1.1.1
   H+ + NADH + Chloral hydrate => H2O + NAD + Trichloroethanol  (cytosol)
   Genes: MAGs_co_5657_fna12_348_1598

13. alcophosphamide:NAD+ oxidoreductase (rxn11809_c0), EC 1.1.1.1
   H+ + NADH + Aldophosphamide <=> NAD + Alcophosphamide  (cytosol)
   Genes: MAGs_co_5657_fna12_348_1598

14. 2-phenyl-1,3-propanediol monocarbamate:NAD+ oxidoreductase (rxn11834_c0), EC 1.1.1.1
   NAD + 2-Phenyl-1,3-propanediol monocarbamate <=> H+ + NADH + 3-Carbamoyl-2-phenylpropionaldehyde  (cytosol)
   Genes: MAGs_co_5657_fna12_348_1598

15. 4-hydroxy-5-phenyltetrahydro-1,3-oxazin-2-one:NAD+ oxidoreductase (rxn11838_c0), EC 1.1.1.1
   NAD + 4-Hydroxy-5-phenyltetrahydro-1,3-oxazin-2-one <=> H+ + NADH + 5-Phenyl-1,3-oxazinane-2,4-dione  (cytosol)
   Genes: MAGs_co_5657_fna12_348_1598

16. trans-3-Chloro-2-propene-1-ol:NAD+ oxidoreductase (rxn14054_c0), EC 1.1.1.1
   NAD + trans-3-Chloro-2-propene-1-ol <=> H+ + NADH + 3-Chloroallyl aldehyde  (cytosol)
   Genes: MAGs_co_5657_fna12_348_1598

17. cis-3-Chloro-2-propene-1-ol:NAD+ oxidoreductase (rxn14089_c0), EC 1.1.1.1
   NAD + cis-3-Chloro-2-propene-1-ol <=> H+ + NADH + cis-3-Chloroallyl aldehyde  (cytosol)
   Genes: MAGs_co_5657_fna12_348_1598